BiGGr 562_19211: Reactions with no subsystem (part 3 of 4)
Organism: Escherichia coli (genome 562.19211)
579 reactions and 256 genes.

- O-acetyl-rhamanosyl-N-acetylglucosamyl-undecaprenyl diphosphate + UDP-alpha-D-glucose(2-) -> Glucosyl-O-acetyl-rhamanosyl-N-acetylglucosamyl-undecaprenyl diphosphate + hydron + UDP(3-) in the cytosol. Glucosyltransferase I (LPS O16 antigen biosynthesis), encoded by GAP.
- Glucosyl-O-acetyl-rhamanosyl-N-acetylglucosamyl-undecaprenyl diphosphate + UDP-alpha-D-galactofuranose(2-) -> Galactofuranosyl-glucosyl-O-acetyl-rhamanosyl-N-acetylglucosamyl-undecaprenyl diphosphate + hydron + UDP(3-) in the cytosol. Galactofuranosyltransferase (LPS O16 antigen biosynthesis), encoded by GAP.
- Galactofuranosyl-glucosyl-O-acetyl-rhamanosyl-N-acetylglucosamyl-undecaprenyl diphosphate + UDP-alpha-D-glucose(2-) -> hydron + O16 antigen undecaprenyl diphosphate + UDP(3-) in the cytosol. Glucosyltransferase II (LPS O16 antigen biosynthesis), no gene assigned.
- Poly-?-1,6-N-acetyl-D-glucosamine + UDP(3-) <-> UDP-N-acetyl-alpha-D-glucosamine(2-) in the cytosol. Poly-?-1,6-N-acetyl-D-glucosamine synthase, encoded by DFKJHPJM_02650 and DFKJHPJM_02649.
- water + Tetradecanoyl-phosphate (n-C14:0) -> 2 hydron + hydrogenphosphate + tetradecanoate in the cytosol. Acylphosphatase (C14:0), encoded by DFKJHPJM_02703.
- PE(0:0/14:0) + ATP(4-) + tetradecanoate -> adenosine 5'-monophosphate(2-) + Phosphatidylethanolamine (ditetradecanoyl, n-C14:0) + diphosphate(3-) in the cytosol. 2-acyl-glycerophospho-ethanolamine acyltransferase (n-C14:0), encoded by DFKJHPJM_00926.
- 2-Acyl-sn-glycero-3-phosphoglycerol (n-C14:0) + ATP(4-) + tetradecanoate -> adenosine 5'-monophosphate(2-) + Phosphatidylglycerol (ditetradecanoyl, n-C14:0) + diphosphate(3-) in the cytosol. 2-acyl-glycerophospho-glycerol acyltransferase (n-C14:0), encoded by DFKJHPJM_00926.
- 2-Acyl-sn-glycero-3-phosphoglycerol (n-C14:0) + Phosphatidylglycerol (ditetradecanoyl, n-C14:0) -> Acyl phosphatidylglycerol (n-C14:0) + sn-glycero-3-phosphoglycerol(1-) in the cytosol. Lysophospholipase L2 (acyltransferase, 2-acyl-glycerophosphoglycerol, n-C14:0), encoded by DFKJHPJM_04382.
- PE(0:0/14:0) + Phosphatidylglycerol (ditetradecanoyl, n-C14:0) -> Acyl phosphatidylglycerol (n-C14:0) + glycerophosphatidylethanolamine in the cytosol. Lysophospholipase L2 (acyltransferase, 2-acyl-glycerophosphoethanolamine, n-C14:0), encoded by DFKJHPJM_04382.
- L-cysteine zwitterion + SufSE sulfur acceptor complex -> L-alanine + SufSE with bound sulfur in the cytosol. SUF Cysteine desulfuration, encoded by DFKJHPJM_02060 and DFKJHPJM_02061.
- FADH2(2-) + 2 Ferrichrome -> Flavin adenine dinucleotide oxidized + 2 iron(2+) + 2 Ferrichrome minus Fe(III) + 2 hydron in the cytosol. Ferrichrome reductase, no gene assigned.
- 2 Aerobactin + FADH2(2-) -> 2 aerobactinate(3-) + Flavin adenine dinucleotide oxidized + 2 iron(2+) + 2 hydron in the cytosol. Aerobactin reductase, no gene assigned.
- FADH2(2-) + 2 Generic ferrioxamine-Fe-III -> Flavin adenine dinucleotide oxidized + 2 iron(2+) + 2 Ferroxamine minus Fe(3) + 2 hydron in the cytosol. Ferroxamine reductase, encoded by DFKJHPJM_03793.
- FADH2(2-) + 2 Fe(III)hydroxamate -> Flavin adenine dinucleotide oxidized + 2 iron(2+) + 2 Fe(III)hydoxamate, unloaded + 2 hydron in the cytosol. Fe(III)hydroxamate reductase, no gene assigned.
- 2 Coprogen + FADH2(2-) -> 2 Coprogen unloaded (no Fe(III)) + Flavin adenine dinucleotide oxidized + 2 iron(2+) + 2 hydron in the cytosol. Coprogen(Fe(III)) reductase, no gene assigned.
- Flavin adenine dinucleotide oxidized + palmitoyl-CoA(4-) <-> FADH2(2-) + (E)-hexadec-2-enoyl-CoA(4-) in the cytosol. Acyl-CoA dehydrogenase (hexadecanoyl-CoA), encoded by DFKJHPJM_03512.
- Flavin adenine dinucleotide oxidized + stearoyl-CoA(4-) <-> FADH2(2-) + trans-2-octadecenoyl-CoA(4-) in the cytosol. Acyl-CoA dehydrogenase (octadecanoyl-CoA), encoded by DFKJHPJM_03512.
- lauroyl-CoA(4-) + Flavin adenine dinucleotide oxidized <-> trans-dodec-2-enoyl-CoA(4-) + FADH2(2-) in the cytosol. Acyl-CoA dehydrogenase (dodecanoyl-CoA), encoded by DFKJHPJM_03512.
- Flavin adenine dinucleotide oxidized + octanoyl-CoA(4-) <-> FADH2(2-) + trans-oct-2-enoyl-CoA(4-) in the cytosol. Acyl-CoA dehydrogenase (octanoyl-CoA), encoded by DFKJHPJM_03512.
- Flavin adenine dinucleotide oxidized + hexanoyl-CoA(4-) <-> FADH2(2-) + trans-hex-2-enoyl-CoA(4-) in the cytosol. Acyl-CoA dehydrogenase (hexanoyl-CoA), encoded by DFKJHPJM_03512.
- decanoyl-CoA(4-) + Flavin adenine dinucleotide oxidized <-> trans-dec-2-enoyl-CoA(4-) + FADH2(2-) in the cytosol. Acyl-CoA dehydrogenase (decanoyl-CoA), encoded by DFKJHPJM_03512.
- Flavin adenine dinucleotide oxidized + myristoyl-CoA(4-) <-> FADH2(2-) + trans-tetradec-2-enoyl-CoA(4-) in the cytosol. Acyl-CoA dehydrogenase (tetradecanoyl-CoA), encoded by DFKJHPJM_03512.
- crotonoyl-CoA(4-) + FADH2(2-) -> butyryl-CoA(4-) + Flavin adenine dinucleotide oxidized in the cytosol. Acyl-CoA dehydrogenase (butanoyl-CoA), encoded by DFKJHPJM_02045.
- butyryl-CoA(4-) + Flavin adenine dinucleotide oxidized -> crotonoyl-CoA(4-) + FADH2(2-) in the cytosol. Acyl-CoA dehydrogenase (butanoyl-CoA), encoded by DFKJHPJM_03512.
- water + Octadecanoyl-phosphate (n-C18:0) -> 2 hydron + octadecanoate + hydrogenphosphate in the cytosol. Acylphosphatase (C18:0), encoded by DFKJHPJM_02703.
- 2-Acyl-sn-glycero-3-phosphoglycerol (n-C18:0) + ATP(4-) + octadecanoate -> adenosine 5'-monophosphate(2-) + Phosphatidylglycerol (dioctadecanoyl, n-C18:0) + diphosphate(3-) in the cytosol. 2-acyl-glycerophospho-glycerol acyltransferase (n-C18:0), encoded by DFKJHPJM_00926.
- CDP-1,2-ditetradec-7-enoylglycerol + sn-glycerol 3-phosphate(2-) -> cytidine 5'-monophosphate(2-) + hydron + Phosphatidylglycerophosphate (ditetradec-7-enoyl, n-C14:1) in the cytosol. Phosphatidylglycerol synthase (n-C14:1), encoded by DFKJHPJM_01810.
- water + Phosphatidylglycerophosphate (ditetradec-7-enoyl, n-C14:1) -> Phosphatidylglycerol (ditetradec-7-enoyl, n-C14:1) + hydrogenphosphate in the cytosol. Phosphatidylglycerol phosphate phosphatase (n-C14:1), encoded by DFKJHPJM_03285 or DFKJHPJM_02410.
- CDP-1,2-ditetradec-7-enoylglycerol + L-serine -> cytidine 5'-monophosphate(2-) + hydron + Phosphatidylserine (ditetradec-7-enoyl, n-C14:1) in the cytosol. Phosphatidylserine syntase (n-C14:1), encoded by DFKJHPJM_01150.
- CDP-1,2-dioctadecanoylglycerol + L-serine -> cytidine 5'-monophosphate(2-) + hydron + Phosphatidylserine (dioctadecanoyl, n-C18:0) in the cytosol. Phosphatidylserine syntase (n-C18:0), encoded by DFKJHPJM_01150.
- CDP-1,2-dioctadecanoylglycerol + water -> cytidine 5'-monophosphate(2-) + 2 hydron + 1,2-dioctadecanoyl-sn-glycerol 3-phosphate in the cytosol. CDP-Diacylglycerol pyrophostatase (n-C18:0), encoded by DFKJHPJM_04288.
- water + 1,2-dioctadecanoyl-sn-glycerol 3-phosphate -> 1,2-dioctadecanoyl-sn-glycerol + hydrogenphosphate in the cytosol. Phosphatidate phosphatase (n-C18:0), encoded by DFKJHPJM_02410.
- 1,2-dioctadecanoyl-sn-glycerol + ATP(4-) -> ADP(3-) + hydron + 1,2-dioctadecanoyl-sn-glycerol 3-phosphate in the cytosol. Diacylglycerol kinase (n-C18:0), encoded by DFKJHPJM_04161.
- CDP-1,2-ditetradecanoylglycerol + water -> cytidine 5'-monophosphate(2-) + 2 hydron + 1,2-dimyrsitoylphosphatidate(2-) in the cytosol. CDP-Diacylglycerol pyrophostatase (n-C14:0), encoded by DFKJHPJM_04288.
- CDP-1,2-ditetradecanoylglycerol + sn-glycerol 3-phosphate(2-) -> cytidine 5'-monophosphate(2-) + hydron + Phosphatidylglycerophosphate (ditetradecanoyl, n-C14:0) in the cytosol. Phosphatidylglycerol synthase (n-C14:0), encoded by DFKJHPJM_01810.
- water + Phosphatidylglycerophosphate (ditetradecanoyl, n-C14:0) -> Phosphatidylglycerol (ditetradecanoyl, n-C14:0) + hydrogenphosphate in the cytosol. Phosphatidylglycerol phosphate phosphatase (n-C14:0), encoded by DFKJHPJM_03285 or DFKJHPJM_02410.
- lipid X(2-) + UDP-2,3-bis(3-hydroxytetradecanoyl)glucosamine -> hydron + 2,3,2',3'-tetrakis(3-hydroxytetradecanoyl)-alpha-D-glucosaminyl-1,6-beta-D-glucosamine 1-phosphate(2-) + UDP(3-) in the cytosol. Lipid A disaccaride synthase, encoded by DFKJHPJM_03576.
- (R)-3-Hydroxytetradecanoyl-[acyl-carrier protein] -> water + Trans-Tetradec-2-enoyl-[acyl-carrier protein] in the cytosol. 3-hydroxyacyl-[acyl-carrier-protein] dehydratase (n-C14:0), encoded by DFKJHPJM_02717 or DFKJHPJM_03578.
- CDP-1,2-dioctadec-11-enoylglycerol + sn-glycerol 3-phosphate(2-) -> cytidine 5'-monophosphate(2-) + hydron + Phosphatidylglycerophosphate (dioctadec-11-enoyl, n-C18:1) in the cytosol. Phosphatidylglycerol synthase (n-C18:1), encoded by DFKJHPJM_01810.
- water + Phosphatidylglycerophosphate (dioctadec-11-enoyl, n-C18:1) -> Phosphatidylglycerol (dioctadec-11-enoyl, n-C18:1) + hydrogenphosphate in the cytosol. Phosphatidylglycerol phosphate phosphatase (n-C18:1), encoded by DFKJHPJM_02410 or DFKJHPJM_03285.
- 2-Acyl-sn-glycero-3-phosphoglycerol (n-C18:1) + Phosphatidylglycerol (dioctadec-11-enoyl, n-C18:1) -> Acyl phosphatidylglycerol (n-C18:1) + sn-glycero-3-phosphoglycerol(1-) in the cytosol. Lysophospholipase L2 (acyltransferase, 2-acyl-glycerophosphoglycerol, n-C18:1), encoded by DFKJHPJM_04382.
- 2-Acyl-sn-glycero-3-phosphoethanolamine (n-C18:1) + Phosphatidylglycerol (dioctadec-11-enoyl, n-C18:1) -> Acyl phosphatidylglycerol (n-C18:1) + glycerophosphatidylethanolamine in the cytosol. Lysophospholipase L2 (acyltransferase, 2-acyl-glycerophosphoethanolamine, n-C18:1), encoded by DFKJHPJM_04382.
- 2 (S)-S-adenosyl-L-methionine + Phosphatidylglycerol (dioctadec-11-enoyl, n-C18:1) -> 2 S-adenosyl-L-homocysteine zwitterion + Cyclopropane phosphatidylglycerol (dioctadec-11,12-cyclo-anoyl, n-C18:0 cyclo) + 2 hydron in the cytosol. Cyclopropane fatty acid synthase (Phosphatidylglycerol, n-C18:0), encoded by DFKJHPJM_02079.
- CDP-1,2-dioctadec-11-enoylglycerol + L-serine -> cytidine 5'-monophosphate(2-) + hydron + Phosphatidylserine (dioctadec-11-enoyl, n-C18:1) in the cytosol. Phosphatidylserine syntase (n-C18:1), encoded by DFKJHPJM_01150.
- GDP(3-) + Glutaredoxin (reduced) -> dGDP(3-) + Glutaredoxin (oxidized) + water in the cytosol. Ribonucleoside-diphosphate reductase (GDP) (glutaredoxin), encoded by (DFKJHPJM_02822 and DFKJHPJM_01092 and DFKJHPJM_01091) or (DFKJHPJM_01092 and DFKJHPJM_01091 and DFKJHPJM_02609) or (DFKJHPJM_01092 and DFKJHPJM_01091 and DFKJHPJM_02087) or (DFKJHPJM_01092 and DFKJHPJM_01091 and DFKJHPJM_00136).
- CDP-1,2-dihexadec-9-enoylglycerol + L-serine -> cytidine 5'-monophosphate(2-) + hydron + Phosphatidylserine (dihexadec-9-enoyl, n-C16:1) in the cytosol. Phosphatidylserine syntase (n-C16:1), encoded by DFKJHPJM_01150.
- CDP-1,2-dihexadec-9-enoylglycerol + sn-glycerol 3-phosphate(2-) -> cytidine 5'-monophosphate(2-) + hydron + Phosphatidylglycerophosphate (dihexadec-9-enoyl, n-C16:1) in the cytosol. Phosphatidylglycerol synthase (n-C16:1), encoded by DFKJHPJM_01810.
- water + Phosphatidylglycerophosphate (dihexadec-9-enoyl, n-C16:1) -> Phosphatidylglycerol (dihexadec-9-enoyl, n-C16:1) + hydrogenphosphate in the cytosol. Phosphatidylglycerol phosphate phosphatase (n-C16:1), encoded by DFKJHPJM_03285 or DFKJHPJM_02410.
- butane-1-sulfonate + FMNH2(2-) + dioxygen -> butanal + FMN + water + hydron + sulfite in the cytosol. FMNH2-dependent monooxygenase (butanesulfonate), encoded by DFKJHPJM_02736.
- 2 Fe(III)hydroxamate + FMNH2(2-) -> 2 iron(2+) + 2 Fe(III)hydoxamate, unloaded + FMN + 2 hydron in the cytosol. Fe(III)hydroxamate reductase, no gene assigned.
- FMNH2(2-) + dioxygen + sulfonatoacetate -> FMN + glyoxylate + water + hydron + sulfite in the cytosol. FMNH2-dependent monooxygenase (sulfoacetate), encoded by DFKJHPJM_02736.
- 2 Ferrichrome + FMNH2(2-) -> 2 iron(2+) + 2 Ferrichrome minus Fe(III) + FMN + 2 hydron in the cytosol. Ferrichrome reductase, no gene assigned.
- 2 Aerobactin + FMNH2(2-) -> 2 aerobactinate(3-) + 2 iron(2+) + FMN + 2 hydron in the cytosol. Aerobactin reductase, no gene assigned.
- 2 Generic ferrioxamine-Fe-III + FMNH2(2-) -> 2 iron(2+) + 2 Ferroxamine minus Fe(3) + FMN + 2 hydron in the cytosol. Ferroxamine reductase, encoded by DFKJHPJM_03793.
- 2 Fe-enterobactin + FMNH2(2-) -> 2 enterobactin + 2 iron(2+) + FMN + 2 hydron in the cytosol. Fe-enterobactin reduction (Fe(III)-unloading), no gene assigned.
- FMNH2(2-) + methanesulfonate + dioxygen -> formaldehyde + FMN + water + hydron + sulfite in the cytosol. FMNH2-dependent monooxygenase (methanesulfonate), encoded by DFKJHPJM_02736.
- 2 Coprogen + FMNH2(2-) -> 2 Coprogen unloaded (no Fe(III)) + 2 iron(2+) + FMN + 2 hydron in the cytosol. Coprogen(Fe(III)) reductase, no gene assigned.
- Dihydroneopterin <-> 2-amino-6-(hydroxymethyl)-7,8-dihydropteridin-4-ol + (Z)-1,2-ethenediol in the cytosol. Dihydroneopterin aldolase reversible, encoded by DFKJHPJM_00683.
- CDP-1,2-didodecanoylglycerol + water -> cytidine 5'-monophosphate(2-) + 2 hydron + 1,2-didodecanoyl-sn-glycerol 3-phosphate in the cytosol. CDP-Diacylglycerol pyrophostatase (n-C12:0), encoded by DFKJHPJM_04288.
- CDP-1,2-didodecanoylglycerol + L-serine -> cytidine 5'-monophosphate(2-) + hydron + Phosphatidylserine (didodecanoyl, n-C12:0) in the cytosol. Phosphatidylserine syntase (n-C12:0), encoded by DFKJHPJM_01150.
- sn-glycerol 3-phosphate(2-) + Octadecanoyl-phosphate (n-C18:1) -> 1-octadec-11-enoyl-sn-glycerol 3-phosphate + hydron + hydrogenphosphate in the cytosol. Acyl-phosphate:glycerol-3-phosphate acyltransferase (C18:1), encoded by DFKJHPJM_00682.
- water + Octadecanoyl-phosphate (n-C18:1) -> 2 hydron + oleate + hydrogenphosphate in the cytosol. Acylphosphatase (C18:1), encoded by DFKJHPJM_02703.
- 2-Acyl-sn-glycero-3-phosphoglycerol (n-C18:1) + ATP(4-) + oleate -> adenosine 5'-monophosphate(2-) + Phosphatidylglycerol (dioctadec-11-enoyl, n-C18:1) + diphosphate(3-) in the cytosol. 2-acyl-glycerophospho-glycerol acyltransferase (n-C18:1), encoded by DFKJHPJM_00926.
- 2-Acyl-sn-glycero-3-phosphoethanolamine (n-C18:1) + ATP(4-) + oleate -> adenosine 5'-monophosphate(2-) + Phosphatidylethanolamine (dioctadec-11-enoyl, n-C18:1) + diphosphate(3-) in the cytosol. 2-acyl-glycerophospho-ethanolamine acyltransferase (n-C18:1), encoded by DFKJHPJM_00926.
- L-methionine (S)-S-oxide + Reduced thioredoxin -> water + L-methionine + Oxidized thioredoxin in the cytosol. L-methionine-S-oxide reductase, encoded by (DFKJHPJM_01153 and DFKJHPJM_03957) or (DFKJHPJM_04426 and DFKJHPJM_03957) or (DFKJHPJM_00193 and DFKJHPJM_01153) or (DFKJHPJM_00193 and DFKJHPJM_04426).
- L-methionine (R)-S-oxide + Reduced thioredoxin -> water + L-methionine + Oxidized thioredoxin in the cytosol. L-methionine-R-sulfoxide reductase, encoded by (DFKJHPJM_01153 and DFKJHPJM_01961) or (DFKJHPJM_04426 and DFKJHPJM_01961) or (DFKJHPJM_01906 and DFKJHPJM_04426) or (DFKJHPJM_01906 and DFKJHPJM_01153).
- GDP(3-) + Reduced thioredoxin -> dGDP(3-) + water + Oxidized thioredoxin in the cytosol. Ribonucleoside-diphosphate reductase (GDP), encoded by (DFKJHPJM_04426 and DFKJHPJM_01486 and DFKJHPJM_01485) or (DFKJHPJM_01153 and DFKJHPJM_01486 and DFKJHPJM_01485).
- hydrogen peroxide + Reduced thioredoxin -> 2 water + Oxidized thioredoxin in the cytosol. Hydrogen peroxide reductase (thioredoxin), encoded by (DFKJHPJM_04426 and DFKJHPJM_01256) or DFKJHPJM_02029 or (DFKJHPJM_01153 and DFKJHPJM_01256).
- Fused thiol:disulfide interchange protein (oxidized) + Reduced thioredoxin -> Fused thiol:disulfide interchange protein (reduced) + Oxidized thioredoxin in the cytosol. DsbD reductase, encoded by (DFKJHPJM_01153 and DFKJHPJM_04051) or (DFKJHPJM_04426 and DFKJHPJM_04051).
- 2-trans,6-trans-farnesyl diphosphate(3-) + water + ferroheme b(2-) -> ferroheme o(2-) + diphosphate(3-) in the cytosol. Heme O synthase, encoded by DFKJHPJM_03275.
- chorismate(2-) -> isochorismate(2-) in the cytosol. isochorismate synthase, encoded by DFKJHPJM_03124. Rhea 18985.
- 7,8-dihydroneopterin 3'-phosphate(2-) + water -> Dihydroneopterin + hydrogenphosphate in the cytosol. Dihydroneopterin monophosphate dephosphorylase, no gene assigned.
- Dihydroneopterin <-> 7,8-dihydromonapterin in the cytosol. Dihydroneopterin epimerase, encoded by DFKJHPJM_00683.
- hydrogen cyanide + Thiosulfate -> hydron + sulfite + thiocyanate in the cytosol. Cyanide sulfurtransferase, encoded by DFKJHPJM_00321 or DFKJHPJM_01099 or DFKJHPJM_01214.
- L-glutamine + water -> L-glutamate(1-) + ammonium in the cytosol. glutaminase, encoded by DFKJHPJM_03219 or DFKJHPJM_02184. Rhea 15889.
- dTDP-4-dehydro-6-deoxy-alpha-D-glucose(2-) + L-glutamate(1-) -> 2-oxoglutarate(2-) + DTDP-4-amino-4,6-dideoxy-D-galactose in the cytosol. DTDP-4-amino-4,6-dideoxy-D-glucose transaminase, encoded by DFKJHPJM_04416.
- L-ascorbate-6-phosphate + water -> 3-dehydro-L-gulonate 6-phosphate + hydron in the cytosol. L-ascorbate 6-phosphate lactonase, encoded by DFKJHPJM_03993.
- water + hydrogenphosphite -> dihydrogen + hydrogenphosphate in the periplasm. Phosphonate hydrogenase (periplasm), encoded by DFKJHPJM_03319.
- hydrogen cyanide + Thiosulfate -> hydron + sulfite + thiocyanate in the periplasm. Cyanide sulfurtransferase (periplasmic), encoded by DFKJHPJM_02379.
- 2 hydron + 2 superoxide -> hydrogen peroxide + dioxygen in the periplasm. superoxide dismutase (EC 1.15.1.1), encoded by DFKJHPJM_02095. Rhea 20696.
- Core oligosaccharide lipid A + hydron + hexadecanoate -> water + Hepta-acylated core oligosaccharide lipid A (E. coli) in the extracellular space. Core oligosaccharide lipid A:hexadecanoate transferase (n-C16:0) (extracellular membrane), encoded by DFKJHPJM_03094.
- hydron + hexadecanoate + (Kdo)2-lipid A(6-) (E. coli) -> water + Hepta-acylated KDO(2)-lipid (A) in the extracellular space. Lipid A:hexadecanoate transferase (n-C16:0) (extracellular membrane), encoded by DFKJHPJM_03094.
- 2 alpha-D-FucNAc4-(1->4)-beta-D-ManNAcA-(1->4)-D-GlcNAc-undecaprenyl diphosphate(3-) -> (enterobacterial common antigen)x2 undecaprenyl-diphosphate + hydron + ditrans,polycis-undecaprenyl diphosphate(3-) in the periplasm. Enterobacterial common antigen polymerase (periplasm), encoded by DFKJHPJM_04422 and DFKJHPJM_04413.
- (enterobacterial common antigen)x2 undecaprenyl-diphosphate + alpha-D-FucNAc4-(1->4)-beta-D-ManNAcA-(1->4)-D-GlcNAc-undecaprenyl diphosphate(3-) -> (enterobacterial common antigen)x3 undecaprenyl-diphosphate + hydron + ditrans,polycis-undecaprenyl diphosphate(3-) in the periplasm. Enterobacterial common antigen polymerase (periplasm), encoded by DFKJHPJM_04422 and DFKJHPJM_04413.
- (enterobacterial common antigen)x3 undecaprenyl-diphosphate + alpha-D-FucNAc4-(1->4)-beta-D-ManNAcA-(1->4)-D-GlcNAc-undecaprenyl diphosphate(3-) -> (enterobacterial common antigen)x4 undecaprenyl-diphosphate + hydron + ditrans,polycis-undecaprenyl diphosphate(3-) in the periplasm. Enterobacterial common antigen polymerase (periplasm), encoded by DFKJHPJM_04422 and DFKJHPJM_04413.
- Core oligosaccharide lipid A + (enterobacterial common antigen)x4 undecaprenyl-diphosphate -> (enterobacterial common antigen)x4 core oligosaccharide lipid A + hydron + ditrans,polycis-undecaprenyl diphosphate(3-) in the periplasm. Enterobacterial common antigen (x4) O-antigen ligase (periplasm), encoded by GAP.
- Core oligosaccharide lipid A + ditrans,polycis-undecaprenyl diphosphate(3-) -> Core oligosaccharide lipid A diphosphate + ditrans,polycis-undecaprenyl phosphate(2-) in the periplasm. Lipid A core kinase (periplasm), encoded by DFKJHPJM_01544.
- 2 Fe(III)hydroxamate + 1,5-dihydroriboflavin -> 2 iron(2+) + 2 Fe(III)hydoxamate, unloaded + 2 hydron + riboflavin in the cytosol. Fe(III)hydroxamate reductase, no gene assigned.
- 2 Fe-enterobactin + 1,5-dihydroriboflavin -> 2 enterobactin + 2 iron(2+) + 2 hydron + riboflavin in the cytosol. Fe-enterobactin reduction (Fe(III)-unloading), no gene assigned.
- Core oligosaccharide lipid A + Undecaprenyl phosphate-4-amino-4-deoxy-L-arabinose -> 4-Amino-4-deoxy-L-arabinose modified core oligosaccharide lipid A + ditrans,polycis-undecaprenyl phosphate(2-) in the periplasm. 4-amino-4-deoxy-L-arabinotransferase (LPS lipid A modification, periplasmic face of membrane)), encoded by DFKJHPJM_01457.
- N-Acetyl-D-glucosamine(anhydrous)N-Acetylmuramyl-tetrapeptide + water -> L-alanine-D-glutamate-meso-2,6-diaminoheptanedioate-D-alanine + N-Acetyl-D-glucosamine(anhydrous)N-Acetylmuramic acid in the cytosol. N-Acetyl-D-glucosamine(anhydrous)N-Acetylmuramyl-tetrapeptide amidase, encoded by DFKJHPJM_03650.
- L-alanine-D-glutamate-meso-2,6-diaminoheptanedioate-D-alanine + water -> L-alanine-D-glutamate-meso-2,6-diaminoheptanedioate + D-alanine in the cytosol. Tetrapeptide L,D-carboxypeptidase, encoded by DFKJHPJM_02505.
- L-alanine-D-glutamate-meso-2,6-diaminoheptanedioate + water -> meso-2,6-diaminopimelic acid dizwitterion + L-alanyl-D-glutamate(1-) in the cytosol. L-alanyl-gamma-D-glutamyl-meso-diaminopimelate hydrolase, encoded by DFKJHPJM_02361.
- L-alanine-D-glutamate-meso-2,6-diaminoheptanedioate + ATP(4-) + UDP-N-acetyl-alpha-D-muramate(3-) -> ADP(3-) + hydron + hydrogenphosphate + UDP-N-acetyl-alpha-D-muramoyl-L-alanyl-D-gamma-glutamyl-meso-2,6-diaminoheptanedioate(4-) in the cytosol. UDP-N-acetylmuramate:L-alanyl-gamma-D-glutamyl-meso-diaminopimelate ligase, encoded by DFKJHPJM_03947.
- D-alanine + Flavin adenine dinucleotide oxidized + water -> FADH2(2-) + ammonium + pyruvate in the cytosol. D-Amino acid dehydrogenase, encoded by DFKJHPJM_02509.
- L-alanine-D-glutamate-meso-2,6-diaminoheptanedioate-D-alanine + ATP(4-) + UDP-N-acetyl-alpha-D-muramate(3-) -> ADP(3-) + hydron + hydrogenphosphate + UDP-N-acetylmuramoyl-L-alanyl-D-gamma-glutamyl-meso-2,6-diaminopimelate-D-alanine in the cytosol. UDP-N-acetylmuramate:L-alanyl-gamma-D-glutamyl-meso-diaminopimelate-D-alanine ligase, encoded by DFKJHPJM_03947.
- water + UDP-N-acetylmuramoyl-L-alanyl-D-gamma-glutamyl-meso-2,6-diaminopimelate-D-alanine -> D-alanine + UDP-N-acetyl-alpha-D-muramoyl-L-alanyl-D-gamma-glutamyl-meso-2,6-diaminoheptanedioate(4-) in the cytosol. UDP-N-acetylmuramoyl-L-alanyl-D-gamma-glutamyl-meso-2,6-diaminopimelate-D-alanine L,D-carboxypeptidase, encoded by DFKJHPJM_02505.
- N-Acetyl-D-glucosamine(anhydrous)N-Acetylmuramic acid + water -> N-acetyl-D-glucosamine + 1,6-anhydro-N-acetyl-beta-muramate in the cytosol. N-Acetyl-D-glucosamine(anhydrous)N-Acetylmuramyl beta -1,4-N-acetylglucosaminidase, encoded by DFKJHPJM_02567.
- 2,3-diaminopropionate + water -> 2 ammonium + pyruvate in the cytosol. 2,3-diaminopropionate amonnia lyase, encoded by DFKJHPJM_00882.
- 2 Aerobactin + 1,5-dihydroriboflavin -> 2 aerobactinate(3-) + 2 iron(2+) + 2 hydron + riboflavin in the cytosol. Aerobactin reductase, no gene assigned.
- 2 Generic ferrioxamine-Fe-III + 1,5-dihydroriboflavin -> 2 iron(2+) + 2 Ferroxamine minus Fe(3) + 2 hydron + riboflavin in the cytosol. Ferroxamine reductase, encoded by DFKJHPJM_03793.
- 2 Ferrichrome + 1,5-dihydroriboflavin -> 2 iron(2+) + 2 Ferrichrome minus Fe(III) + 2 hydron + riboflavin in the cytosol. Ferrichrome reductase, no gene assigned.
- 2 Coprogen + 1,5-dihydroriboflavin -> 2 Coprogen unloaded (no Fe(III)) + 2 iron(2+) + 2 hydron + riboflavin in the cytosol. Coprogen(Fe(III)) reductase, no gene assigned.
- 1,4-alpha-D-glucan -> Maltohexaose in the cytosol. Alpha-amylase, encoded by DFKJHPJM_01795.
- N-Acetyl-D-glucosamine(anhydrous)N-Acetylmuramyl-tetrapeptide + water -> D-alanine + N-Acetyl-D-glucosamine(anhydrous)N-Acetylmuramyl-tripeptide in the cytosol. N-Acetyl-D-glucosamine(anhydrous)N-Acetylmuramyl-tetrapeptide L,D-carboxypeptidase, encoded by DFKJHPJM_02505.
- N-Acetyl-D-glucosamine(anhydrous)N-Acetylmuramyl-tripeptide + water -> L-alanine-D-glutamate-meso-2,6-diaminoheptanedioate + N-Acetyl-D-glucosamine(anhydrous)N-Acetylmuramic acid in the cytosol. N-Acetyl-D-glucosamine(anhydrous)N-Acetylmuramyl-tripeptide amidase, encoded by DFKJHPJM_03650.
- N-Acetyl-D-glucosamine(anhydrous)N-Acetylmuramyl-tripeptide + water -> N-acetyl-D-glucosamine + 1,6-anhydrous-N-Acetylmuramyl-tripeptide in the cytosol. N-Acetyl-D-glucosamine(anhydrous)N-Acetylmuramyl-tripeptide beta -1,4-N-acetylglucosaminidase, encoded by DFKJHPJM_02567.
- 1,6-anhydrous-N-Acetylmuramyl-tripeptide + water -> L-alanine-D-glutamate-meso-2,6-diaminoheptanedioate + 1,6-anhydro-N-acetyl-beta-muramate in the cytosol. Anhydrous-N-Acetylmuramyl-tripeptide amidase, encoded by DFKJHPJM_03650.
- ATP(4-) + water + selanide -> adenosine 5'-monophosphate(2-) + hydrogenphosphate + Selenophosphate in the cytosol. Selenophosphate synthase, encoded by DFKJHPJM_01975.
- Ecoli_panGEMs__C16638 + water + Selenophosphate -> 2 hydrogenphosphate + Ecoli_panGEMs__sectrna in the cytosol. selenophosphate:O-phospho-L-seryl-tRNASec selenium transferase, encoded by DFKJHPJM_00156.
- ditrans,polycis-undecaprenyl phosphate(2-) + UDP-4-deoxy-4-formamido-beta-L-arabinopyranose(2-) -> Undecaprenyl phosphate-4-amino-4-formyl-L-arabinose + UDP(3-) in the cytosol. Undecaprenyl phosphate-L-Ara4FN transferase, encoded by DFKJHPJM_01460.
- water + Undecaprenyl phosphate-4-amino-4-formyl-L-arabinose -> formate + Undecaprenyl phosphate-4-amino-4-deoxy-L-arabinose in the cytosol. Undecaprenyl phosphate-L-Ara4FN formylase, encoded by DFKJHPJM_01458.
- ADP-L-glycero-beta-D-manno-heptose(2-) + heptosyl-(KDO)2-lipid A(6-) -> ADP(3-) + hydron + Heptosyl-heptosyl-kdo2-lipidA in the cytosol. Heptosyltransferase II (LPS core synthesis), encoded by DFKJHPJM_00127.
- ATP(4-) + Heptosyl-heptosyl-kdo2-lipidA -> ADP(3-) + hydron + Phospho-heptosyl-heptosyl-kdo2-lipidA in the cytosol. LPS heptose kinase I (LPS core synthesis), encoded by DFKJHPJM_00117.
- ADP-L-glycero-beta-D-manno-heptose(2-) + Phospho-heptosyl-heptosyl-kdo2-lipidA -> ADP(3-) + hydron + Heptosyl-phospho-heptosyl-heptosyl-kdo2-lipidA in the cytosol. Heptosyltransferase III (LPS core synthesis), encoded by DFKJHPJM_00115.
- ATP(4-) + Heptosyl-phospho-heptosyl-heptosyl-kdo2-lipidA -> ADP(3-) + hydron + Phospho-heptosyl-phospho-heptosyl-heptosyl-kdo2-lipidA in the cytosol. LPS heptose kinase II (LPS core synthesis), encoded by DFKJHPJM_00122.
- CMP-3-deoxy-beta-D-manno-octulosonate(2-) + Phospho-heptosyl-phospho-heptosyl-heptosyl-kdo2-lipidA -> cytidine 5'-monophosphate(2-) + hydron + Kdo-phospho-heptosyl-phospho-heptosyl-heptosyl-kdo2-lipidA in the cytosol. 3-deoxy-D-manno-octulosonic acid transferase III (LPS core biosynthesis), encoded by DFKJHPJM_00123.
- dTDP-6-deoxy-beta-L-mannose(2-) + Kdo-phospho-heptosyl-phospho-heptosyl-heptosyl-kdo2-lipidA -> dTDP(3-) + hydron + Inner core oligosaccharide lipid A (E coli) in the cytosol. Rhamnosyltransferase I (LPS core biosynthesis), encoded by GAP.
- Inner core oligosaccharide lipid A (E coli) + UDP-alpha-D-glucose(2-) -> Glucosyl-inner core oligosaccharide lipid A + hydron + UDP(3-) in the cytosol. Glucosyltransferase I (LPS core synthesis), encoded by DFKJHPJM_00116.
- Glucosyl-inner core oligosaccharide lipid A + UDP-alpha-D-glucose(2-) -> Galactosyl-glucosyl-inner core oligosaccharide lipid A + hydron + UDP(3-) in the cytosol. Galactosyltransferase I (LPS core synthesis), encoded by DFKJHPJM_00119.
- Galactosyl-glucosyl-inner core oligosaccharide lipid A + UDP-alpha-D-glucose(2-) -> Glucosyl-galactosyl-glucosyl-inner core oligosaccharide lipid A + hydron + UDP(3-) in the cytosol. Glucosyltransferase II (LPS core synthesis), encoded by DFKJHPJM_00120.
- Glucosyl-galactosyl-glucosyl-inner core oligosaccharide lipid A + UDP-alpha-D-glucose(2-) -> Glucosyl-glucosyl-galactosyl-glucosyl-inner core oligosaccharide lipid A + hydron + UDP(3-) in the cytosol. Glucosyltransferase III (LPS core synthesis), encoded by DFKJHPJM_00121.
- ADP-L-glycero-beta-D-manno-heptose(2-) + Glucosyl-glucosyl-galactosyl-glucosyl-inner core oligosaccharide lipid A -> ADP(3-) + Core oligosaccharide lipid A + hydron in the cytosol. Heptosyltransferase IV (LPS core synthesis), encoded by GAP.
- ATP(4-) + water -> ADP(3-) + hydron + hydrogenphosphate in the cytosol. ATP maintenance requirement, encoded by DFKJHPJM_03066 or DFKJHPJM_04024. Rhea 13065.
- ATP(4-) + 2-formamido-N(1)-(5-O-phosphonato-beta-D-ribosyl)acetamidine -> ADP(3-) + 5-amino-1-(5-phospho-D-ribosyl)imidazole + 2 hydron + hydrogenphosphate in the cytosol. Phosphoribosylaminoimidazole synthase, encoded by DFKJHPJM_01237.
- 5-amino-1-(5-phospho-D-ribosyl)imidazole + ATP(4-) + hydrogencarbonate -> 5-carboxylatoamino-1-(5-O-phosphonato-D-ribosyl)imidazole(3-) + ADP(3-) + hydron + hydrogenphosphate in the cytosol. Phosphoribosylaminoimidazole carboxylase, encoded by DFKJHPJM_03184.
- water + Phosphatidylethanolamine (ditetradecanoyl, n-C14:0) -> PE(0:0/14:0) + hydron + tetradecanoate in the periplasm. Phospholipase A1 (phosphatidylethanolamine, n-C14:0) (periplasm), encoded by DFKJHPJM_04386.
- water + Phosphatidylethanolamine (dihexadec-9enoyl, n-C16:1) -> 2-Acyl-sn-glycero-3-phosphoethanolamine (n-C16:1) + hydron + palmitoleate in the periplasm. Phospholipase A1 (phosphatidylethanolamine, n-C16:1) (periplasm), encoded by DFKJHPJM_04386.
- 2-Acyl-sn-glycero-3-phosphoglycerol (n-C16:1) + water -> sn-glycero-3-phosphoglycerol(1-) + hydron + palmitoleate in the cytosol. Lysophospholipase L2 (2-acylglycerophosphoglycerol, n-C16:1), encoded by DFKJHPJM_04382.
- 2-Acyl-sn-glycero-3-phosphoglycerol (n-C18:1) + water -> sn-glycero-3-phosphoglycerol(1-) + hydron + oleate in the cytosol. Lysophospholipase L2 (2-acylglycerophosphoglycerol, n-C18:1), encoded by DFKJHPJM_04382.
- 2-Acyl-sn-glycero-3-phosphoethanolamine (n-C14:1) + water -> glycerophosphatidylethanolamine + hydron + myristoleate in the cytosol. Lysophospholipase L2 (2-acylglycerophosphoethanolamine, n-C14:1), encoded by DFKJHPJM_04382.
- 2-Acyl-sn-glycero-3-phosphoethanolamine (n-C16:1) + water -> glycerophosphatidylethanolamine + hydron + palmitoleate in the cytosol. Lysophospholipase L2 (2-acylglycerophosphoethanolamine, n-C16:1), encoded by DFKJHPJM_04382.
- 2-Acyl-sn-glycero-3-phosphoethanolamine (n-C18:1) + water -> glycerophosphatidylethanolamine + hydron + oleate in the cytosol. Lysophospholipase L2 (2-acylglycerophosphoethanolamine, n-C18:1), encoded by DFKJHPJM_04382.
- 2-Acyl-sn-glycero-3-phosphoglycerol (n-C18:0) + water -> sn-glycero-3-phosphoglycerol(1-) + hydron + octadecanoate in the cytosol. Lysophospholipase L2 (2-acylglycerophosphoglycerol, n-C18:0), encoded by DFKJHPJM_04382.
- 2-Acyl-sn-glycero-3-phosphoglycerol (n-C14:1) + water -> sn-glycero-3-phosphoglycerol(1-) + hydron + myristoleate in the cytosol. Lysophospholipase L2 (2-acylglycerophosphoglycerol, n-C14:1), encoded by DFKJHPJM_04382.
- water + Phosphatidylethanolamine (didodecanoyl, n-C12:0) -> 2-Acyl-sn-glycero-3-phosphoethanolamine (n-C12:0) + dodecanoate + hydron in the periplasm. Phospholipase A1 (phosphatidylethanolamine, n-C12:0) (periplasm), encoded by DFKJHPJM_04386.
- Applipoprotein + 1,2-dihexadecanoyl-sn-glycero-3-phosphoethanolamine zwitterion -> 2-hexadecanoyl-sn-glycero-3-phosphoethanolamine zwitterion + Lipoprotein in the periplasm. Apolipoprotein N-acyltransferase (phosphatidylethanolamine, periplasm), encoded by DFKJHPJM_02063 and DFKJHPJM_03060.
- water + Phosphatidylethanolamine (dioctadec-11-enoyl, n-C18:1) -> 2-Acyl-sn-glycero-3-phosphoethanolamine (n-C18:1) + hydron + oleate in the periplasm. Phospholipase A1 (phosphatidylethanolamine, n-C18:1) (periplasm), encoded by DFKJHPJM_04386.
- water + Phosphatidylglycerophosphate (ditetradecanoyl, n-C14:0) -> Phosphatidylglycerol (ditetradecanoyl, n-C14:0) + hydrogenphosphate in the periplasm. Phosphatidylglycerol phosphate phosphatase (periplasm, n-C14:0), encoded by DFKJHPJM_03285 or DFKJHPJM_02410.
- water + Phosphatidylglycerol (ditetradecanoyl, n-C14:0) -> 2-Acyl-sn-glycero-3-phosphoglycerol (n-C14:0) + hydron + tetradecanoate in the periplasm. Phospholipase A1 (phosphatidylglycerol, n-C14:0) (periplasm), encoded by DFKJHPJM_04386.
- water + Phosphatidylglycerol (ditetradecanoyl, n-C14:0) -> 1-tetradecanoyl-sn-glycero-3-phospho-(1'-sn-glycerol)(1-) + hydron + tetradecanoate in the periplasm. Phospholipase A2 (phosphatidylglycerol, n-C14:0) (periplasm), encoded by DFKJHPJM_04386.
- 2 Phosphatidylglycerol (ditetradecanoyl, n-C14:0) <-> Cardiolipin (tetratetradecanoyl, n-C14:0) + glycerol in the periplasm. Cardiolipin synthase (periplasmic, n-C14:0), encoded by DFKJHPJM_02443 or DFKJHPJM_02928.
- Cardiolipin (tetratetradecanoyl, n-C14:0) + water -> hydron + 1,2-dimyrsitoylphosphatidate(2-) + Phosphatidylglycerol (ditetradecanoyl, n-C14:0) in the periplasm. Cardiolipin hydrolase (periplasm, n-C14:0), no gene assigned.
- water + 1,2-dimyrsitoylphosphatidate(2-) -> 1-tetradecanoyl-sn-glycerol 3-phosphate + hydron + tetradecanoate in the periplasm. Phospholipase A2 (phosphatidate, n-C14:0) (periplasm), encoded by DFKJHPJM_04386.
- 1-tetradecanoyl-sn-glycerol 3-phosphate + water -> sn-glycerol 3-phosphate(2-) + hydron + tetradecanoate in the periplasm. Lysophospholipase L1 (2-acylglycerophosphotidate, n-C14:0) (periplasm), encoded by DFKJHPJM_03210.
- water + 1,2-dimyrsitoylphosphatidate(2-) -> 2-tetradecanoyl-sn-glycerol 3-phosphate + tetradecanoate in the periplasm. Phospholipase A1 (phosphatidate, n-C14:0) (periplasm), encoded by DFKJHPJM_04386.
- 2 Phosphatidylglycerol (dioctadecanoyl, n-C18:0) <-> Cardiolipin (tetraoctadecanoyl, n-C18:0) + glycerol in the periplasm. Cardiolipin synthase (periplasmic, n-C18:0), encoded by DFKJHPJM_02443 or DFKJHPJM_02928.
- Cardiolipin (tetraoctadecanoyl, n-C18:0) + water -> hydron + 1,2-dioctadecanoyl-sn-glycerol 3-phosphate + Phosphatidylglycerol (dioctadecanoyl, n-C18:0) in the periplasm. Cardiolipin hydrolase (periplasm, n-C18:0), no gene assigned.
- water + 1,2-dioctadecanoyl-sn-glycerol 3-phosphate -> 1,2-dioctadecanoyl-sn-glycerol + hydrogenphosphate in the periplasm. Phosphatidate phosphatase (periplasmic, n-C18:0), encoded by DFKJHPJM_02410.
- water + 1,2-dioctadecanoyl-sn-glycerol 3-phosphate -> 1-stearoyl-sn-glycero-3-phosphate(2-) + hydron + octadecanoate in the periplasm. Phospholipase A2 (phosphatidate, n-C18:0) (periplasm), encoded by DFKJHPJM_04386.
- water + 1,2-dioctadecanoyl-sn-glycerol 3-phosphate -> 2-octadecanoyl-sn-glycerol 3-phosphate + octadecanoate in the periplasm. Phospholipase A1 (phosphatidate, n-C18:0) (periplasm), encoded by DFKJHPJM_04386.
- water + Phosphatidylglycerol (dioctadecanoyl, n-C18:0) -> 2-Acyl-sn-glycero-3-phosphoglycerol (n-C18:0) + hydron + octadecanoate in the periplasm. Phospholipase A1 (phosphatidylglycerol, n-C18:0) (periplasm), encoded by DFKJHPJM_04386.
- water + Phosphatidylglycerol (dioctadecanoyl, n-C18:0) -> 1-octadecanoyl-sn-glycero-3-phospho-(1'-sn-glycerol)(1-) + hydron + octadecanoate in the periplasm. Phospholipase A2 (phosphatidylglycerol, n-C18:0) (periplasm), encoded by DFKJHPJM_04386.
- 2 Phosphatidylglycerol (dioctadec-11-enoyl, n-C18:1) <-> Cardiolipin (tetraoctadec-11-enoyl, n-C18:1) + glycerol in the periplasm. Cardiolipin synthase (periplasmic, n-C18:1), encoded by DFKJHPJM_02443 or DFKJHPJM_02928.
- Cardiolipin (tetraoctadec-11-enoyl, n-C18:1) + water -> hydron + 1,2-dioctadec-11-enoyl-sn-glycerol 3-phosphate + Phosphatidylglycerol (dioctadec-11-enoyl, n-C18:1) in the periplasm. Cardiolipin hydrolase (periplasm, n-C18:1), no gene assigned.
- water + 1,2-dioctadec-11-enoyl-sn-glycerol 3-phosphate -> 2-octadec-11-enoyl-sn-glycerol 3-phosphate + oleate in the periplasm. Phospholipase A1 (phosphatidate, n-C18:1) (periplasm), encoded by DFKJHPJM_04386.
- water + 1,2-dioctadec-11-enoyl-sn-glycerol 3-phosphate -> 1-octadec-11-enoyl-sn-glycerol 3-phosphate + hydron + oleate in the periplasm. Phospholipase A2 (phosphatidate, n-C18:1) (periplasm), encoded by DFKJHPJM_04386.
- 1-octadec-11-enoyl-sn-glycerol 3-phosphate + water -> sn-glycerol 3-phosphate(2-) + hydron + oleate in the periplasm. Lysophospholipase L1 (2-acylglycerophosphotidate, n-C18:1) (periplasm), encoded by DFKJHPJM_03210.